A KEGG organism pathway
Organism: Yersinia pestis Z176003 (Prokaryotes > Bacteria > Enterobacteria > Yersinia)
Projected from a reference pathway through KEGG orthologs, so not all of it need apply to this organism.

[Reaction sequence 1]
(1) Sulfate <=> Adenylyl sulfate. ATP + Sulfate <=> Diphosphate + Adenylyl sulfate (R00529, EC 2.7.7.4). Catalysed by sulfate adenylyltransferase subunit 1: cysN (YPZ3_2964); sulfate adenylyltransferase subunit 2: cysD (YPZ3_2965).
(2) Adenylyl sulfate => 3'-Phosphoadenylyl sulfate. ATP + Adenylyl sulfate <=> ADP + 3'-Phosphoadenylyl sulfate (R00509, EC 2.7.1.25). Catalysed by adenylylsulfate kinase: cysC (YPZ3_2963).
(3) 3'-Phosphoadenylyl sulfate => Sulfite. Thioredoxin + 3'-Phosphoadenylyl sulfate <=> Thioredoxin disulfide + Sulfite + Adenosine 3',5'-bisphosphate (R02021, EC 1.8.4.8). Catalysed by phosphoadenosine phosphosulfate reductase: YPZ3_2968.
(4) Sulfite <=> Hydrogen sulfide. Hydrogen sulfide + 3 NADP+ + 3 H2O <=> Sulfite + 3 NADPH + 3 H+ (R00858, EC 1.8.1.2). Catalysed by sulfite reductase (NADPH) flavoprotein alpha-component: cysJ (YPZ3_2970); sulfite reductase (NADPH) hemoprotein beta-component: cysI (YPZ3_2969).

[Reaction sequence 2]
(1) L-Serine => O-Acetyl-L-serine. L-Serine + Acetyl-CoA <=> O-Acetyl-L-serine + CoA (R00586, EC 2.3.1.30). Catalysed by serine O-acetyltransferase: cysE (YPZ3_0063).
(2) O-Acetyl-L-serine + Hydrogen sulfide => L-Cysteine. O-Acetyl-L-serine + Hydrogen sulfide <=> L-Cysteine + Acetate (R00897, EC 2.5.1.47). Catalysed by cysteine synthase: cysK (YPZ3_2636).

[Further reactions]
- 3'-Phosphoadenylyl sulfate => Adenylyl sulfate. 3'-Phosphoadenylyl sulfate + H2O <=> Adenylyl sulfate + Orthophosphate (R00508, EC 3.1.3.7). Catalysed by 3'(2'), 5'-bisphosphate nucleotidase: cysQ (YPZ3_3235).
- O-Succinyl-L-homoserine + Hydrogen sulfide => Succinate + L-Homocysteine. O-Succinyl-L-homoserine + Hydrogen sulfide <=> L-Homocysteine + Succinate (R01288, EC 2.5.1.48). Catalysed by cystathionine gamma-synthase: YPZ3_0098.
- Dimethyl sulfoxide => Dimethyl sulfide. Dimethyl sulfide + Menaquinone + H2O <=> Dimethyl sulfoxide + Menaquinol (R09501, EC 1.8.5.3). Catalysed by anaerobic dimethyl sulfoxide reductase subunit A: dmsA (YPZ3_2610), dmsA (YPZ3_2927); anaerobic dimethyl sulfoxide reductase subunit B: dmsB (YPZ3_2611), dmsB (YPZ3_2926); anaerobic dimethyl sulfoxide reductase subunit C: dmsC (YPZ3_2612), dmsC (YPZ3_2925).
- Thiosulfate => Sulfite. Thiosulfate + Cyanide ion <=> Sulfite + Thiocyanate (R01931, EC 2.8.1.1). Catalysed by thiosulfate/3-mercaptopyruvate sulfurtransferase: YPZ3_1101; thiosulfate sulfurtransferase: YPZ3_0105.
- L-Homoserine => O-Succinyl-L-homoserine. Succinyl-CoA + L-Homoserine <=> CoA + O-Succinyl-L-homoserine (R01777, EC 2.3.1.46). Catalysed by homoserine O-succinyltransferase/O-acetyltransferase: metA (YPZ3_3289).
- Taurine => Sulfite. Taurine + 2-Oxoglutarate + Oxygen <=> Sulfite + Aminoacetaldehyde + Succinate + CO2 (R05320, EC 1.14.11.17). Catalysed by taurine dioxygenase: tauD (YPZ3_0160).
- Alkanesulfonate => Sulfite. Alkanesulfonate + Reduced FMN + Oxygen <=> Aldehyde + FMN + Sulfite + H2O (R07210, EC 1.14.14.5). Catalysed by FMN reductase: ssuE (YPZ3_3113); alkanesulfonate monooxygenase: ssuD (YPZ3_3115).
- Methanesulfonic acid => Sulfite. Methanesulfonic acid + Reduced FMN + Oxygen <=> FMN + Sulfite + H2O + Formaldehyde (R10206, EC 1.14.14.34, 1.14.14.5). Catalysed by FMN reductase: ssuE; alkanesulfonate monooxygenase: ssuD.

[Other genes on the map]
- cysP (YPZ3_2656): thiosulfate-binding protein [K02048]
- sbp1 (YPZ3_0072): exported sulfate-binding protein [K23163]
- cysT (YPZ3_2655): sulfate transport system permease protein CysT [K02046]
- cysW (YPZ3_2654): sulfate transport system permease protein CysW [K02047]
- cysA (YPZ3_2653): sulfate transport ATP-binding protein [K02045; EC 7.3.2.3]
- tauA (YPZ3_0157): putative taurine-binding periplasmic protein precursor [K15551]
- tauC (YPZ3_0159): putative taurine transport system permease protein [K15552]
- tauB (YPZ3_0158): putative taurine transport ATP-binding protein [K10831; EC 7.6.2.7]
- ssuA (YPZ3_3114): solute-binding periplasmic protein of aliphatic sulfonates, ABC transporter [K15553]
- ssuC (YPZ3_3116): putative aliphatic sulfonates transport permease protein [K15554]
- tauB (YPZ3_3117): putative taurine transport ATP-binding protein [K15555; EC 7.6.2.14]

The pathway described above: Sulfur metabolism - Yersinia pestis Z176003
KEGG pathway ypz00920
Class: Metabolism > Energy metabolism

[Modules complete in this genome]
- Cysteine biosynthesis, serine => cysteine (M00021)
- Assimilatory sulfate reduction, sulfate => H2S (M00176)
